A KEGG organism pathway
Organism: Francisella tularensis subsp. tularensis SCHU S4 (Prokaryotes > Bacteria > other Gammaproteobacteria > Francisella)
Derived from the reference map by orthology, which does not show that the pathway is active here.

Reactions
  Succinate + Quinone => Fumarate + Hydroquinone. Quinone + Succinate <=> Hydroquinone + Fumarate (R02164, EC 1.3.5.1). Catalysed by succinate dehydrogenase flavoprotein subunit: sdhA (FTT_0074); succinate dehydrogenase iron-sulfur subunit: sdhB (FTT_0075); succinate dehydrogenase cytochrome b subunit: sdhC (FTT_0072); succinate dehydrogenase membrane anchor subunit: sdhD (FTT_0073).
  Ubiquinone + NADH + H+ => Ubiquinol + NAD+. Ubiquinone + NADH + H+ + 4 H+ <=> Ubiquinol + NAD+ + 4 H+ (R11945, EC 7.1.1.2). Catalysed by NADH-quinone oxidoreductase subunit A: nuoA (FTT_0031); NADH-quinone oxidoreductase subunit B: nuoB (FTT_0032); NADH-quinone oxidoreductase subunit C: nuoC (FTT_0033); NADH-quinone oxidoreductase subunit D: nuoD (FTT_0034); NADH-quinone oxidoreductase subunit E: nuoE (FTT_0035); NADH-quinone oxidoreductase subunit F: nuoF (FTT_0036); NADH-quinone oxidoreductase subunit G: nuoG (FTT_0037); NADH-quinone oxidoreductase subunit H: nuoH (FTT_0038); NADH-quinone oxidoreductase subunit I: nuoI (FTT_0039); NADH-quinone oxidoreductase subunit J: nuoJ (FTT_0040); NADH-quinone oxidoreductase subunit K: nuoK (FTT_0041); NADH-quinone oxidoreductase subunit L: nuoL (FTT_0042); NADH-quinone oxidoreductase subunit M: nuoM (FTT_0043); NADH-quinone oxidoreductase subunit N: nuoN (FTT_0044).

Other genes on the map
  ndh (FTT_1034c): NADH dehydrogenase [K03885; EC 1.6.5.9]
  cyoE (FTT_0285): protoheme IX farnesyltransferase [K02257; EC 2.5.1.141]
  cyoD (FTT_0284): cytochrome O ubiquinol oxidase subunit IV [K02300]
  cyoC (FTT_0283): cytochrome O ubiquinol oxidase subunit III [K02299]
  cyoB (FTT_0282): cytochrome O ubiquinol oxidase subunit I [K02298; EC 7.1.1.3]
  cyoA (FTT_0281): cytochrome O ubiquinol oxidase subunit II [K02297; EC 7.1.1.3]
  cydA (FTT_0279c): cytochrome d terminal oxidase polypeptide subunit I [K00425; EC 7.1.1.7]
  cydB (FTT_0278c): cytochrome d terminal oxidase polypeptide subunit II [K00426; EC 7.1.1.7]
  appB (FTT_0091c): cytochrome oxidase bd-II subunit II [K00426; EC 7.1.1.7]
  atpA (FTT_0062): ATP synthase F0F1 subunit alpha [K02111; EC 7.1.2.2, 7.2.2.1]
  atpD (FTT_0064): ATP synthase F0F1 subunit beta [K02112; EC 7.1.2.2, 7.2.2.1]
  atpG (FTT_0063): ATP synthase F0F1 subunit gamma [K02115]
  atpH (FTT_0061): ATP synthase F0F1 subunit delta [K02113]
  atpC (FTT_0065): ATP synthase F0F1 subunit epsilon [K02114]
  atpB (FTT_0058): ATP synthase F0F1 subunit A [K02108]
  atpF (FTT_0060): ATP synthase F0F1 subunit B [K02109]
  atpE (FTT_0059): ATP synthase F0F1 subunit C [K02110]
  ppa (FTT_1028c): inorganic pyrophosphatase [K01507; EC 3.6.1.1]
  FTT_1564: hypothetical protein [K22468; EC 2.7.4.34]

Name of this pathway: Oxidative phosphorylation - Francisella tularensis subsp. tularensis SCHU S4
KEGG pathway ftu00190
Class: Metabolism > Energy metabolism

Modules complete in this genome
  NADH:quinone oxidoreductase, prokaryotes (M00144)
  Succinate dehydrogenase, prokaryotes (M00149)
  Cytochrome o ubiquinol oxidase (M00417)
  F-type ATPase, prokaryotes and chloroplasts (M00157)
